RNA degradation - Klebsiella pneumoniae 34618
KEGG pathway kpnu03018
Organism: Klebsiella pneumoniae 34618 (Prokaryotes > Bacteria > Enterobacteria > Klebsiella)
Projected from a reference pathway through KEGG orthologs, so not all of it need apply to this organism.
Class: Genetic Information Processing > Folding, sorting and degradation

[Genes]
- LI86_04940: RNA pyrophosphohydrolase [K08311; EC 3.6.1.-]
- rne (LI86_16655): ribonuclease E [K08300; EC 3.1.26.12]
- LI86_25875: ATP-dependent RNA helicase RhlB [K03732; EC 5.6.2.7]
- eno (LI86_05470): enolase [K01689; EC 4.2.1.11]
- LI86_02870: polynucleotide phosphorylase/polyadenylase [K00962; EC 2.7.7.8]
- LI86_17935: ATP-dependent RNA helicase RhlE [K11927; EC 5.6.2.7]
- LI86_24250: exoribonuclease R [K12573; EC 3.1.13.1]
- LI86_02880: DEAD/DEAH box helicase [K05592; EC 5.6.2.7]
- LI86_25680: ATP-dependent DNA helicase RecQ [K03654; EC 5.6.2.4]
- rho (LI86_25865): transcription termination factor Rho [K03628]
- LI86_26175: 6-phosphofructokinase [K00850; EC 2.7.1.11]
- LI86_26330: permease [K00850; EC 2.7.1.11]
- dnaK (LI86_22705): molecular chaperone DnaK [K04043]
- groEL (LI86_24500): molecular chaperone GroEL [K04077; EC 5.6.1.7]
- hfq (LI86_24295): RNA-binding protein Hfq [K03666]
- LI86_06900: polyphosphate kinase [K00937; EC 2.7.4.1]
- LI86_12085: polyphosphate kinase [K22468; EC 2.7.4.34]
- pcnB (LI86_21990): poly(A) polymerase I [K00970; EC 2.7.7.19]
